One subsystem of blankName (saracardoso/Metabolic_Models), a genome-scale metabolic model of Homo sapiens: 21 reactions and 24 genes.

1. MAR03480, EC 6.2.1.24
   AMP + phytanoyl-CoA + PPi <=> ATP + CoA + phytanic acid  (cytosol)
   Genes: SLC27A2
   Evidence: PMID 11356164, 11356164

2. MAR03482, EC 6.2.1.24
   AMP + phytanoyl-CoA + PPi => ATP + CoA + phytanic acid  (peroxisome)
   Genes: SLC27A2
   Evidence: PMID 11356164, 11356164, 10198260 Closed in the default model.

3. MAR03484, EC 1.14.11.18
   AKG + O2 + phytanoyl-CoA => 2-hydroxyphytanoyl-CoA + CO2 + succinate  (peroxisome)
   Genes: PHYH
   Evidence: PMID 8954107, 8954107, 16186124, 11555634

4. MAR03486, EC 4.1.-.-
   2-hydroxyphytanoyl-CoA => 2(S)-pristanal + formyl-CoA  (peroxisome)
   Genes: HACL1 or KRTAP11-1
   Evidence: PMID 10468558, 10468558, 9166898 Closed in the default model.

5. MAR03488, EC 1.14.11.18
   2(S)-pristanal + H2O + NAD+ => (2R,6S,10S)-pristanate + 2 H+ + NADH  (peroxisome)
   Genes: PHYH
   Evidence: PMID 9662422, 9662422, 11356164, 11356164 Closed in the default model.

6. MAR03489, EC 6.2.1.3
   (2R,6S,10S)-pristanate + ATP + CoA => (2S)-pristanoyl-CoA + AMP + PPi  (peroxisome)
   Genes: ACSL4 or ACSBG1 or ACOT2 or ACSL3 or ACSBG2 or SLC27A2 or ACSL1 or ACSL6 or ACOT4 or ACSL5 or MEIKIN
   Evidence: PMID 11356164, 11356164 Closed in the default model.

7. MAR03498, EC 1.3.3.6
   (2S)-pristanoyl-CoA + O2 => H2O2 + trans-2,3-dehydropristanoyl-CoA  (peroxisome)
   Genes: ACOX3 or ACOX1
   Evidence: PMID 11356164, 9271077, 11356164, 8387517, 8943006, 15599942

8. MAR03501, EC 4.2.1.17
   H2O + trans-2,3-dehydropristanoyl-CoA => 3-hydroxypristanoyl-CoA  (peroxisome)
   Genes: HADHA and EHHADH and ECI1 and ECI2
   Evidence: PMID 11060359, 16385454, 8902629, 9089413

9. MAR03503, EC 1.1.1.35, 1.1.1.211
   3-hydroxypristanoyl-CoA + NAD+ => 3-ketopristanoyl-CoA + H+ + NADH  (peroxisome)
   Genes: ACAA1 and EHHADH and HSD17B4
   Evidence: PMID 11060359, 16385454, 8902629, 9089413

10. MAR03505, EC 2.3.1.154
   3-ketopristanoyl-CoA + CoA => 4,8,12-trimethyltridecanoyl-CoA + propanoyl-CoA  (peroxisome)
   Genes: ACAA1 and MYO5B
   Evidence: PMID 10706581, 16685654

11. MAR03506, EC 1.3.3.6
   4,8,12-trimethyltridecanoyl-CoA + O2 => (4R,8R,12R)-trimethyl-(2E)-tridecenoyl-CoA + H2O2  (peroxisome)
   Genes: ACOX3 or ACOX1
   Evidence: PMID 11356164, 9271077, 11356164, 9271077, 9469587

12. MAR03508, EC 4.2.1.17
   (4R,8R,12R)-trimethyl-(2E)-tridecenoyl-CoA + H2O => 3(R)-hydroxy-(4R,8R,12R)-trimethyl-tridecanoyl-CoA  (peroxisome)
   Genes: HADHA and EHHADH and ECI1 and ECI2
   Evidence: PMID 11060359, 11060359

13. MAR03509, EC 1.1.1.35, 1.1.1.211
   3(R)-hydroxy-(4R,8R,12R)-trimethyl-tridecanoyl-CoA + NAD+ => 3-oxo-(4R,8R,12R)-trimethyl-tridecanoyl-CoA + H+ + NADH  (peroxisome)
   Genes: ACAA1 and EHHADH and HSD17B4
   Evidence: PMID 11060359, 11060359

14. MAR03510, EC 2.3.1.16
   3-oxo-(4R,8R,12R)-trimethyl-tridecanoyl-CoA + CoA => (2R,6R,10R)-trimethyl-hendecanoyl-CoA + acetyl-CoA  (peroxisome)
   Genes: ACAA1 and MYO5B
   Evidence: PMID 11060359, 11060359

15. MAR03511, EC 5.1.99.4
   (2R,6R,10R)-trimethyl-hendecanoyl-CoA => (2S,6R,10R)-trimethyl-hendecanoyl-CoA  (peroxisome)
   Genes: AMACR
   Evidence: PMID 11060359, 11060359

16. MAR03512, EC 1.3.3.6
   (2S,6R,10R)-trimethyl-hendecanoyl-CoA + O2 => (2S,6R,10R)-trimethyl-(2E)-hendecenoyl-CoA + H2O2  (peroxisome)
   Genes: ACOX3 or ACOX1
   Evidence: PMID 11356164, 9271077, 11356164, 9271077

17. MAR03513, EC 4.2.1.17
   (2S,6R,10R)-trimethyl-(2E)-hendecenoyl-CoA + H2O => 3(R)-hydroxy-(2S,6R,10)-trimethyl-hendecanoyl-CoA  (peroxisome)
   Genes: HADHA and EHHADH and ECI1 and ECI2
   Evidence: PMID 11060359, 11060359

18. MAR03514, EC 1.1.1.35, 1.1.1.211
   3(R)-hydroxy-(2S,6R,10)-trimethyl-hendecanoyl-CoA + NAD+ => 3-oxo-(2S,6R,10R)-trimethyl-hendecanoyl-CoA + H+ + NADH  (peroxisome)
   Genes: ACAA1 and EHHADH and HSD17B4
   Evidence: PMID 11060359, 11060359

19. MAR03515, EC 2.3.1.154
   3-oxo-(2S,6R,10R)-trimethyl-hendecanoyl-CoA + CoA => 4(R),8-dimethyl-nonanoyl-CoA + propanoyl-CoA  (peroxisome)
   Genes: ACAA1 and MYO5B
   Evidence: PMID 11060359, 11060359

20. MAR03491, EC 5.1.99.4
   (2R)-pristanoyl-CoA => (2S)-pristanoyl-CoA  (peroxisome)
   Genes: AMACR
   Evidence: PMID 11060344, 11060359, 7649182 Closed in the default model.

21. MAR03493, EC 6.2.1.-
   (2R)-pristanoyl-CoA + AMP + PPi => ATP + CoA + pristanic acid  (peroxisome)
   Genes: SLC27A2
   Evidence: PMID 11356164, 11356164, 10198260 Closed in the default model.

Genes: SLC27A2, PHYH, HACL1, KRTAP11-1, ACSL4, ACSBG1, ACOT2, ACSL3, ACSBG2, ACSL1, ACSL6, ACOT4, ACSL5, MEIKIN, AMACR, ACOX3, ACOX1, HADHA, EHHADH, ECI1, ECI2, ACAA1, HSD17B4, MYO5B

Subsystem: Beta oxidation of phytanic acid (peroxisomal)